Fatty acid oxidation in Staphylococcus aureus M1037
Subsystem of AGORA2 Staphylococcus aureus M1037, a genome-scale metabolic model of Staphylococcus aureus M1037, version 2.01. It holds 9 reactions and 8 genes.

- Acetyl-CoA + Butanoyl-CoA ⇌ 3-Oxohexanoyl-CoA + CoA in the cytosol. acetyl-CoA C-acyltransferase (butanoyl-CoA) (r) (EC 2.3.1.16), encoded by (U5A_RS06590 or U5A_RS05545 or U5A_RS04950) or (U5A_RS06590 or U5A_RS05545).
- Acetyl-CoA + Hexanoyl-CoA (n-C6:0CoA) ⇌ 3-Oxooctanoyl-CoA + CoA in the cytosol. acetyl-CoA C-acyltransferase (hexanoyl-CoA) (r) (EC 2.3.1.16), encoded by U5A_RS05545 or U5A_RS06590 or U5A_RS04950.
- Acetyl-CoA + Octanoyl-CoA (n-C8:0CoA) ⇌ 3-Oxodecanoyl-CoA + CoA in the cytosol. acetyl-CoA C-acyltransferase (octanoyl-CoA) (r) (EC 2.3.1.16), encoded by U5A_RS04950 or U5A_RS05545 or U5A_RS06590.
- Acetyl-CoA + Decanoyl-CoA (n-C10:0CoA) ⇌ 3-Oxododecanoyl-CoA + CoA in the cytosol. acetyl-CoA C-acyltransferase (decanoyl-CoA) (r) (EC 2.3.1.16), encoded by U5A_RS04950 or U5A_RS06590 or U5A_RS05545.
- Acetyl-CoA + Dodecanoyl-CoA (n-C12:0CoA) ⇌ 3-Oxotetradecanoyl-CoA + CoA in the cytosol. acetyl-CoA C-acyltransferase (dodecanoyl-CoA) (r) (EC 2.3.1.16), encoded by U5A_RS05545 or U5A_RS06590 or U5A_RS04950.
- Acetyl-CoA + Tetradecanoyl-CoA (n-C14:0CoA) ⇌ 3-oxopalmitoyl-CoA(4-) + CoA in the cytosol. acetyl-CoA C-acyltransferase (tetradecanoyl-CoA) (r) (EC 2.3.1.16), encoded by U5A_RS05545 or U5A_RS06590 or U5A_RS04950.
- Acetyl-CoA + ATP + Bicarbonate → ADP + H+ + Malonyl-CoA + phosphate in the cytosol. Acetyl Coenzyme A Carboxylase (EC 6.4.1.2), encoded by U5A_RS11440 or U5A_RS11445.
- acyl carrier protein + Malonyl-CoA ⇌ CoA + Malonyl-[acyl-carrier protein] in the cytosol. Malonyl Coenzyme A-Acp Transacylase (EC 2.3.1.85), encoded by U5A_RS09595.
- acyl carrier protein + Acetyl-CoA ⇌ Acetyl-ACP + CoA in the cytosol. Acetyl Coenzyme A Acp Transacylase (EC 2.3.1.38), encoded by U5A_RS08375 and U5A_RS08380.